Bacteroides_ovatus_MODEL (pavan-kumar-s/community_modelling): Glutathione metabolism
Organism: Bacteroides ovatus
3 reactions and 3 genes.
The model file names no subsystems; reactions are grouped by the subsystem or pathway that their identifiers have in BiGG, VMH, KEGG or MetaCyc, so a group may be only a fragment of its pathway.

1. L-cysteinylglycine dipeptidase, EC 3.4.13.-, 3.4.13.18, 3.4.11.23, 3.4.11.1, 3.4.11.2
   H2O + Cys-Gly ⇌ Glycine + L-Cysteine  (cytosol)
   Genes: Bacteroides_ovatus.CDS.4821 and Bacteroides_ovatus.CDS.2703
   Rhea 28784, 28786; KEGG R00899; MetaNetX MNXR95828

2. glutathione gamma-glutamylaminopeptidase, EC 3.4.19.13, 2.3.2.2
   Cys-Gly + L-Glutamate → GSH + H2O  (cytosol)
   Rhea 28810; KEGG R00494; MetaNetX MNXR100136

3. Glutathione:hydrogen-peroxide oxidoreductase, EC 1.11.1.9
   H2O2 + 2 GSH → 2 H2O + Oxidized glutathione  (cytosol)
   Genes: Bacteroides_ovatus.CDS.4459
   Rhea 16834, 16836; KEGG R00274; MetaNetX MNXR100446